Amino sugar and nucleotide sugar metabolism in an organism or community that the file does not name
Subsystem of SyntrophocurvumAlkaliphilum.mdl (vicru93/Community-scale-metabolic-modelling-in-AD), a genome-scale metabolic model of an organism or community that the file does not name. It holds 8 reactions and 17 genes.
The model file names no subsystems; reactions are grouped by the subsystem or pathway that their identifiers have in BiGG, VMH, KEGG or MetaCyc, so a group may be only a fragment of its pathway.

reaction | equation | compartment | EC | gene rule | PMID
rxn02285_c0: UDP-N-acetylmuramate:NADP+ oxidoreductase | NADP + UDP-MurNAc ⇌ NADPH + H+ + UDP-N-acetylglucosamine enolpyruvate | cytosol | 1.1.1.158, 1.3.1.98 | (REF_Candidatus_Syntrophocurvum_alkaliphilum_rast.CDS.823 and REF_Candidatus_Syntrophocurvum_alkaliphilum_rast.CDS.823_mRNA) or REF_Candidatus_Syntrophocurvum_alkaliphilum_rast.CDS.823 | -
rxn03638_c0: Acetyl-CoA:D-glucosamine-1-phosphate N-acetyltransferase | Acetyl-CoA + D-Glucosamine1-phosphate → CoA + H+ + N-Acetyl-D-glucosamine1-phosphate | cytosol | 2.3.1.157 | REF_Candidatus_Syntrophocurvum_alkaliphilum_rast.CDS.1953 | -
rxn00293_c0: UTP:N-acetyl-alpha-D-glucosamine-1-phosphate uridylyltransferase | UTP + N-Acetyl-D-glucosamine1-phosphate → PPi + UDP-N-acetylglucosamine | cytosol | 2.7.7.23 | REF_Candidatus_Syntrophocurvum_alkaliphilum_rast.CDS.1953 | -
rxn00292_c0: UDP-N-acetyl-D-glucosamine 2-epimerase | H2O + UDP-N-acetylglucosamine → UDP + N-Acetyl-D-mannosamine | cytosol | 5.1.3.14, 3.2.1.183 | REF_Candidatus_Syntrophocurvum_alkaliphilum_rast.CDS.1575 and REF_Candidatus_Syntrophocurvum_alkaliphilum_rast.CDS.1856 and REF_Candidatus_Syntrophocurvum_alkaliphilum_rast.CDS.1856_mRNA and REF_Candidatus_Syntrophocurvum_alkaliphilum_rast.CDS.1575_mRNA | -
rxn00297_c0: UDP-N-acetyl-D-glucosamine 2-epimerase | UDP-N-acetylglucosamine ⇌ UDP-N-acetyl-D-mannosamine | cytosol | 5.1.3.14 | REF_Candidatus_Syntrophocurvum_alkaliphilum_rast.CDS.1575 and REF_Candidatus_Syntrophocurvum_alkaliphilum_rast.CDS.1856 and REF_Candidatus_Syntrophocurvum_alkaliphilum_rast.CDS.1856_mRNA and REF_Candidatus_Syntrophocurvum_alkaliphilum_rast.CDS.1575_mRNA | -
rxn00461_c0: Phosphoenolpyruvate:UDP-N-acetyl-D-glucosamine 1-carboxyvinyl-transferase | UDP-N-acetylglucosamine + Phosphoenolpyruvate → Phosphate + UDP-N-acetylglucosamine enolpyruvate | cytosol | 2.5.1.7 | REF_Candidatus_Syntrophocurvum_alkaliphilum_rast.CDS.2147 and REF_Candidatus_Syntrophocurvum_alkaliphilum_rast.CDS.2147_mRNA and REF_Candidatus_Syntrophocurvum_alkaliphilum_rast.CDS.2065 and REF_Candidatus_Syntrophocurvum_alkaliphilum_rast.CDS.548 and REF_Candidatus_Syntrophocurvum_alkaliphilum_rast.CDS.548_mRNA and REF_Candidatus_Syntrophocurvum_alkaliphilum_rast.CDS.2065_mRNA | -
rxn00295_c0: UDP-N-acetyl-D-glucosamine 4-epimerase | UDP-N-acetylglucosamine → UDP-N-acetyl-D-galactosamine | cytosol | 5.1.3.2, 5.1.3.7 | - | -
rxn01485_c0: D-Glucosamine 1-phosphate 1,6-phosphomutase | D-Glucosamine1-phosphate ⇌ D-Glucosamine phosphate | cytosol | 5.4.2.10 | REF_Candidatus_Syntrophocurvum_alkaliphilum_rast.CDS.2294 and REF_Candidatus_Syntrophocurvum_alkaliphilum_rast.CDS.1854 and REF_Candidatus_Syntrophocurvum_alkaliphilum_rast.CDS.2294_mRNA and REF_Candidatus_Syntrophocurvum_alkaliphilum_rast.CDS.1854_mRNA | -

Genes: REF_Candidatus_Syntrophocurvum_alkaliphilum_rast.CDS.1575, REF_Candidatus_Syntrophocurvum_alkaliphilum_rast.CDS.1856, REF_Candidatus_Syntrophocurvum_alkaliphilum_rast.CDS.1856_mRNA, REF_Candidatus_Syntrophocurvum_alkaliphilum_rast.CDS.1575_mRNA, REF_Candidatus_Syntrophocurvum_alkaliphilum_rast.CDS.823, REF_Candidatus_Syntrophocurvum_alkaliphilum_rast.CDS.823_mRNA, REF_Candidatus_Syntrophocurvum_alkaliphilum_rast.CDS.2147, REF_Candidatus_Syntrophocurvum_alkaliphilum_rast.CDS.2147_mRNA, REF_Candidatus_Syntrophocurvum_alkaliphilum_rast.CDS.2065, REF_Candidatus_Syntrophocurvum_alkaliphilum_rast.CDS.548, REF_Candidatus_Syntrophocurvum_alkaliphilum_rast.CDS.548_mRNA, REF_Candidatus_Syntrophocurvum_alkaliphilum_rast.CDS.2065_mRNA, REF_Candidatus_Syntrophocurvum_alkaliphilum_rast.CDS.1953, REF_Candidatus_Syntrophocurvum_alkaliphilum_rast.CDS.2294, REF_Candidatus_Syntrophocurvum_alkaliphilum_rast.CDS.1854, REF_Candidatus_Syntrophocurvum_alkaliphilum_rast.CDS.2294_mRNA, REF_Candidatus_Syntrophocurvum_alkaliphilum_rast.CDS.1854_mRNA